iRJ1321_auto (pwendering/respiration_modelling): Lipid metabolism: Glycerolipid metabolism
Organism: an organism or community that the file does not name
144 reactions and 88 genes.

1. glyceraldehyde dehydrogenase (FAD-containing), EC 1.2.99.8
   Water + Nicotinamide adenine dinucleotide + D-Glyceraldehyde <=> 2 Proton + Reduced nicotinamide adenine dinucleotide + D-Glycerate  (cytoplasm)
   Genes: (Naga_100048g7) or (Naga_102301g1) or (Naga_100963g2) or (Naga_100154g13) or (Naga_101241g2)

2. glyceraldehyde dehydrogenase (FAD-containing), EC 1.2.99.8
   Water + Nicotinamide adenine dinucleotide + D-Glyceraldehyde <=> 2 Proton + Reduced nicotinamide adenine dinucleotide + D-Glycerate  (chloroplast)
   Genes: (Naga_100048g7) or (Naga_102301g1) or (Naga_100963g2) or (Naga_100154g13) or (Naga_101241g2)

3. Phosphatidate phosphatase (n-C18 2), EC 3.1.3.4
   Water + Phosphatidate (18:2) => Orthophosphate + 1,2-Diacyl-sn-glycerol (C18:2)  (chloroplast)
   Genes: Naga_100038g41

4. sulfoquinovosyltransferase  (n-C18 2), EC 2.4.1.-
   UDP-6-sulfoquinovose + 1,2-Diacyl-sn-glycerol (C18:2) => Uridine 5-diphosphate + Sulfoquinovosyl diacylglycerol (C18:2)  (chloroplast)
   Genes: Naga_100010g28

5. UDPgalactose 1,2-diacylglycerol 3-beta-D-galactosyltransferase (n-C18 2), EC 2.4.1.46
   1,2-Diacyl-sn-glycerol (C18:2) + UDP-D-galactose => Proton + Uridine 5-diphosphate + 1,2-Diacyl-3-O-galactosyl-sn-glycerol (18:2)  (chloroplast)
   Genes: Naga_100092g5

6. digalactosyldiacylglycerol synthase (n-C18 2), EC 2.4.1.241
   1,2-Diacyl-3-O-galactosyl-sn-glycerol (18:2) + UDP-D-galactose => Proton + Uridine 5-diphosphate + Digalactosyl-diacylglycerol (C18:2)  (chloroplast)
   Genes: Naga_100010g107

7. Phosphatidate phosphatase (n-C18 3), EC 3.1.3.4
   Water + Phosphatidate (18:3) => Orthophosphate + 1,2-Diacyl-sn-glycerol (C18:3)  (chloroplast)
   Genes: Naga_100038g41

8. Phosphatidate phosphatase (n-C20 3), EC 3.1.3.4
   Water + Phosphatidate (20:3) => Orthophosphate + 1,2-Diacyl-sn-glycerol (C20:3)  (chloroplast)
   Genes: Naga_100038g41

9. Phosphatidate phosphatase (n-C20 4), EC 3.1.3.4
   Water + Phosphatidate (20:4) => Orthophosphate + 1,2-Diacyl-sn-glycerol (C20:4)  (chloroplast)
   Genes: Naga_100038g41

10. sulfoquinovosyltransferase  (n-C20 4), EC 2.4.1.-
   UDP-6-sulfoquinovose + 1,2-Diacyl-sn-glycerol (C20:4) => Uridine 5-diphosphate + Sulfoquinovosyl diacylglycerol (C20:4)  (chloroplast)
   Genes: Naga_100010g28

11. UDPgalactose 1,2-diacylglycerol 3-beta-D-galactosyltransferase (n-C20 4), EC 2.4.1.46
   1,2-Diacyl-sn-glycerol (C20:4) + UDP-D-galactose => Proton + Uridine 5-diphosphate + 1,2-Diacyl-3-O-galactosyl-sn-glycerol (20:4)  (chloroplast)
   Genes: Naga_100092g5

12. digalactosyldiacylglycerol synthase (n-C20 4), EC 2.4.1.241
   1,2-Diacyl-3-O-galactosyl-sn-glycerol (20:4) + UDP-D-galactose => Proton + Uridine 5-diphosphate + Digalactosyl-diacylglycerol (C20:4)  (chloroplast)
   Genes: Naga_100010g107

13. Phosphatidate phosphatase (n-C20 5), EC 3.1.3.4
   Water + Phosphatidate (20:5) => Orthophosphate + 1,2-Diacyl-sn-glycerol (C20:5)  (chloroplast)
   Genes: Naga_100038g41

14. sulfoquinovosyltransferase  (n-C20 5), EC 2.4.1.-
   UDP-6-sulfoquinovose + 1,2-Diacyl-sn-glycerol (C20:5) => Uridine 5-diphosphate + Sulfoquinovosyl diacylglycerol (C20:5)  (chloroplast)
   Genes: Naga_100010g28

15. UDPgalactose 1,2-diacylglycerol 3-beta-D-galactosyltransferase (n-C20 5), EC 2.4.1.46
   1,2-Diacyl-sn-glycerol (C20:5) + UDP-D-galactose => Proton + Uridine 5-diphosphate + 1,2-Diacyl-3-O-galactosyl-sn-glycerol (20:5)  (chloroplast)
   Genes: Naga_100092g5

16. digalactosyldiacylglycerol synthase (n-C20 5), EC 2.4.1.241
   1,2-Diacyl-3-O-galactosyl-sn-glycerol (20:5) + UDP-D-galactose => Proton + Uridine 5-diphosphate + Digalactosyl-diacylglycerol (C20:5)  (chloroplast)
   Genes: Naga_100010g107

17. glycerone kinase, EC 2.7.1.29
   Adenosine 5-triphosphate + Dihydroxyacetone => Proton + Adenosine 5-diphosphate + Dihydroxyacetone phosphate  (cytoplasm)
   Genes: Naga_100017g85

18. OPC8-3-ketoacyl-coa thiolase, EC 2.3.1.16
   Coenzyme A + 3-Oxo-OPC8-CoA => Acetyl coenzyme A + OPC6-CoA  (mitochondrion)
   Genes: (Naga_100466g3) or (Naga_103117g1) or (Naga_102909g1) or (Naga_102524g1) or (Naga_102381g1) or (Naga_102303g1) or (Naga_101811g1) or (Naga_100076g17) or (Naga_100022g39)

19. acetyl-CoA:propanoyl-CoA 2-C-acetyltransferase, EC 2.3.1.9
   Acetyl coenzyme A + Propionyl-CoA <=> Coenzyme A + beta-ketovaleryl-coa  (mitochondrion)
   Genes: (Naga_100042g8) or (Naga_100746g2) or (Naga_100022g39) or (Naga_100076g17) or (Naga_101811g1) or (Naga_102303g1) or (Naga_102381g1) or (Naga_102524g1) or (Naga_102909g1) or (Naga_103117g1) or (Naga_100466g3)

20. OPC6-3-ketoacyl-coa thiolase, EC 2.3.1.16
   Coenzyme A + 3-Oxo-OPC6-CoA => Acetyl coenzyme A + OPC4-CoA  (mitochondrion)
   Genes: (Naga_100466g3) or (Naga_103117g1) or (Naga_102909g1) or (Naga_102524g1) or (Naga_102381g1) or (Naga_102303g1) or (Naga_101811g1) or (Naga_100076g17) or (Naga_100022g39)

21. (+)-7-isojasmonic acid CoA:acetyl-CoA acyltransferase, EC 2.3.1.16
   Coenzyme A + 3-Oxo-OPC4-CoA => Acetyl coenzyme A + (+)-7-Isojasmonic acid CoA  (mitochondrion)
   Genes: (Naga_100466g3) or (Naga_103117g1) or (Naga_102909g1) or (Naga_102524g1) or (Naga_102381g1) or (Naga_102303g1) or (Naga_101811g1) or (Naga_100076g17) or (Naga_100022g39)

22. acetyl-coa c-acyltransferase, EC 2.3.1.16
   Coenzyme A + 3-(4-hydroxyphenyl)-3-oxo-propionyl-coa => Acetyl coenzyme A + 4-Hydroxybenzoyl-CoA  (mitochondrion)
   Genes: (Naga_100466g3) or (Naga_103117g1) or (Naga_102909g1) or (Naga_102524g1) or (Naga_102381g1) or (Naga_102303g1) or (Naga_101811g1) or (Naga_100076g17) or (Naga_100022g39)

23. acetyl-coa c-acyltransferase, EC 2.3.1.16
   Coenzyme A + 3,22-dioxochol-4-en-24-oyl-coa => Acetyl coenzyme A + 3-oxo-23,24-bisnorchol-4-en-22-oyl-coa  (mitochondrion)
   Genes: (Naga_100466g3) or (Naga_103117g1) or (Naga_102909g1) or (Naga_102524g1) or (Naga_102381g1) or (Naga_102303g1) or (Naga_101811g1) or (Naga_100076g17) or (Naga_100022g39)

24. glycerol kinase, EC 2.7.1.30
   Adenosine 5-triphosphate + Glycerol => Proton + Adenosine 5-diphosphate + sn-Glycerol 3-phosphate  (cytoplasm)
   Genes: (Naga_100025g69) or (Naga_100145g1)

25. UDP-alpha-D-galactose:sn-glycerol-3-phosphate 2-alpha-D-galactosyltransferase, EC 2.4.1.137
   UDP-D-galactose + sn-Glycerol 3-phosphate <=> Proton + Uridine 5-diphosphate + 2-(alpha-D-Galactosyl)-sn-glycerol 3-phosphate  (cytoplasm)
   Genes: (Naga_100025g17) or (Naga_100033g40)

26. glycerol-3-phosphate: acyl-coa acyltransferase C14:0, EC 2.3.1.15
   myristoyl-CoA + sn-Glycerol 3-phosphate => Coenzyme A + 1-tetradecanoyl-sn-glycerol 3-phosphate  (cytoplasm)
   Genes: Naga_100106g21

27. 1-acylglycerol-3-phosphate O-acyltransferase (n-C14:0), EC 2.3.1.51
   myristoyl-CoA + 1-tetradecanoyl-sn-glycerol 3-phosphate => Coenzyme A + Phosphatidate (14:0)  (cytoplasm)
   Genes: (Naga_100154g3) or (Naga_102294g1) or (Naga_100015g9) or (Naga_100904g1) or (Naga_100007g86)

28. Phosphatidate phosphatase (n-C14 0), EC 3.1.3.4
   Water + Phosphatidate (14:0) => Orthophosphate + 1,2-Diacyl-sn-glycerol (C14:0)  (cytoplasm)
   Genes: Naga_100038g41

29. diacylglycerol kinase (atp), EC 2.7.1.107
   Adenosine 5-triphosphate + 1,2-Diacyl-sn-glycerol (C14:0) => Proton + Adenosine 5-diphosphate + Phosphatidate (14:0)  (cytoplasm)
   Genes: (Naga_100089g7) or (Naga_100002g79) or (Naga_100017g47)

30. CDP-diacylglycerol synthetase (n-C14 0), EC 2.7.7.41
   Proton + Cytidine 5-triphosphate + Phosphatidate (14:0) => Diphosphate + CDP-diacylglycerol (n-c14:0)  (cytoplasm)
   Genes: (Naga_100819g2) or (Naga_100001g200) or (Naga_100056g35) or (Naga_100008g58) or (Naga_100003g10)

31. UDPgalactose 1,2-diacylglycerol 3-beta-D-galactosyltransferase (n-C14 0), EC 2.4.1.46
   UDP-D-galactose + 1,2-Diacyl-sn-glycerol (C14:0) => Proton + Uridine 5-diphosphate + 1,2-Diacyl-3-O-galactosyl-sn-glycerol (14:0)  (cytoplasm)
   Genes: Naga_100092g5

32. digalactosyldiacylglycerol synthase (n-C14 0), EC 2.4.1.241
   UDP-D-galactose + 1,2-Diacyl-3-O-galactosyl-sn-glycerol (14:0) => Proton + Uridine 5-diphosphate + Digalactosyl-diacylglycerol (C14:0)  (cytoplasm)
   Genes: Naga_100010g107

33. glycerol-3-phosphate: acyl-coa acyltransferase C16:0, EC 2.3.1.15
   Hexadecanoyl-CoA + sn-Glycerol 3-phosphate => Coenzyme A + 1-hexadecanoyl-sn-glycerol 3-phosphate  (cytoplasm)
   Genes: Naga_100106g21

34. 1-acylglycerol-3-phosphate o-acyltransferase (n-C16:0), EC 2.3.1.51
   Hexadecanoyl-CoA + 1-hexadecanoyl-sn-glycerol 3-phosphate => Coenzyme A + Phosphatidate (16:0)  (cytoplasm)
   Genes: (Naga_100154g3) or (Naga_102294g1) or (Naga_100015g9) or (Naga_100904g1) or (Naga_100007g86)

35. Phosphatidate phosphatase (n-C16 0), EC 3.1.3.4
   Water + Phosphatidate (16:0) => Orthophosphate + 1,2-Diacyl-sn-glycerol (C16:0)  (cytoplasm)
   Genes: Naga_100038g41

36. diacylglycerol kinase (atp), EC 2.7.1.107
   Adenosine 5-triphosphate + 1,2-Diacyl-sn-glycerol (C16:0) => Proton + Adenosine 5-diphosphate + Phosphatidate (16:0)  (cytoplasm)
   Genes: (Naga_100089g7) or (Naga_100002g79) or (Naga_100017g47)

37. CDP-diacylglycerol synthetase (n-C16 0), EC 2.7.7.41
   Proton + Cytidine 5-triphosphate + Phosphatidate (16:0) => Diphosphate + CDP-diacylglycerol (n-c16:0)  (cytoplasm)
   Genes: (Naga_100819g2) or (Naga_100001g200) or (Naga_100056g35) or (Naga_100008g58) or (Naga_100003g10)

38. UDPgalactose 1,2-diacylglycerol 3-beta-D-galactosyltransferase (n-C16 0), EC 2.4.1.46
   UDP-D-galactose + 1,2-Diacyl-sn-glycerol (C16:0) => Proton + Uridine 5-diphosphate + 1,2-Diacyl-3-O-galactosyl-sn-glycerol (16:0)  (cytoplasm)
   Genes: Naga_100092g5

39. digalactosyldiacylglycerol synthase (n-C16 0), EC 2.4.1.241
   UDP-D-galactose + 1,2-Diacyl-3-O-galactosyl-sn-glycerol (16:0) => Proton + Uridine 5-diphosphate + Digalactosyl-diacylglycerol (C16:0)  (cytoplasm)
   Genes: Naga_100010g107

40. glycerol-3-phosphate: acyl-coa acyltransferase C16:1(9Z), EC 2.3.1.15
   hexadecenoyl-CoA + sn-Glycerol 3-phosphate => Coenzyme A + 1-9-Hexadecenoyl-sn-glycerol-3-phosphate  (cytoplasm)
   Genes: Naga_100106g21

41. 1-acylglycerol-3-phosphate o-acyltransferase (n-C16:1), EC 2.3.1.51
   hexadecenoyl-CoA + 1-9-Hexadecenoyl-sn-glycerol-3-phosphate => Coenzyme A + Phosphatidate (16:1)  (cytoplasm)
   Genes: (Naga_100154g3) or (Naga_102294g1) or (Naga_100015g9) or (Naga_100904g1) or (Naga_100007g86)

42. Phosphatidate phosphatase (n-C16 1), EC 3.1.3.4
   Water + Phosphatidate (16:1) => Orthophosphate + 1,2-Diacyl-sn-glycerol (C16:1)  (cytoplasm)
   Genes: Naga_100038g41

43. diacylglycerol kinase (atp), EC 2.7.1.107
   Adenosine 5-triphosphate + 1,2-Diacyl-sn-glycerol (C16:1) => Proton + Adenosine 5-diphosphate + Phosphatidate (16:1)  (cytoplasm)
   Genes: (Naga_100089g7) or (Naga_100002g79) or (Naga_100017g47)

44. CDP-diacylglycerol synthetase (n-C16 1), EC 2.7.7.41
   Proton + Cytidine 5-triphosphate + Phosphatidate (16:1) => Diphosphate + CDP-diacylglycerol (n-c16:1)  (cytoplasm)
   Genes: (Naga_100819g2) or (Naga_100001g200) or (Naga_100056g35) or (Naga_100008g58) or (Naga_100003g10)

45. UDPgalactose 1,2-diacylglycerol 3-beta-D-galactosyltransferase (n-C16 1), EC 2.4.1.46
   UDP-D-galactose + 1,2-Diacyl-sn-glycerol (C16:1) => Proton + Uridine 5-diphosphate + 1,2-Diacyl-3-O-galactosyl-sn-glycerol (16:1)  (cytoplasm)
   Genes: Naga_100092g5

46. digalactosyldiacylglycerol synthase (n-C16 1), EC 2.4.1.241
   UDP-D-galactose + 1,2-Diacyl-3-O-galactosyl-sn-glycerol (16:1) => Proton + Uridine 5-diphosphate + Digalactosyl-diacylglycerol (C16:1)  (cytoplasm)
   Genes: Naga_100010g107

47. glycerol-3-phosphate: acyl-coa acyltransferase C18:0, EC 2.3.1.15
   Stearoyl-CoA + sn-Glycerol 3-phosphate => Coenzyme A + 1-octadecanoyl-sn-glycerol 3-phosphate  (cytoplasm)
   Genes: Naga_100106g21

48. 1-acylglycerol-3-phosphate o-acyltransferase (n-C18:0), EC 2.3.1.51
   Stearoyl-CoA + 1-octadecanoyl-sn-glycerol 3-phosphate => Coenzyme A + Phosphatidate (18:0)  (cytoplasm)
   Genes: (Naga_100154g3) or (Naga_102294g1) or (Naga_100015g9) or (Naga_100904g1) or (Naga_100007g86)

49. Phosphatidate phosphatase (n-C18 0), EC 3.1.3.4
   Water + Phosphatidate (18:0) => Orthophosphate + 1,2-Diacyl-sn-glycerol (C18:0)  (cytoplasm)
   Genes: Naga_100038g41

50. diacylglycerol kinase (atp), EC 2.7.1.107
   Adenosine 5-triphosphate + 1,2-Diacyl-sn-glycerol (C18:0) => Proton + Adenosine 5-diphosphate + Phosphatidate (18:0)  (cytoplasm)
   Genes: (Naga_100089g7) or (Naga_100002g79) or (Naga_100017g47)

51. CDP-diacylglycerol synthetase (n-C18 2), EC 2.7.7.41
   Proton + Cytidine 5-triphosphate + Phosphatidate (18:0) => Diphosphate + CDP-diacylglycerol (n-c18:0)  (cytoplasm)
   Genes: (Naga_100819g2) or (Naga_100001g200) or (Naga_100056g35) or (Naga_100008g58) or (Naga_100003g10)

52. glycerol-3-phosphate: acyl-coa acyltransferase C18:1, EC 2.3.1.15
   (9Z)-Octadecenoyl-CoA + sn-Glycerol 3-phosphate => Coenzyme A + 1-9-Octadecenoyl-sn-glycerol-3-phosphate  (cytoplasm)
   Genes: Naga_100106g21

53. 1-acylglycerol-3-phosphate o-acyltransferase (n-C18:1), EC 2.3.1.51
   (9Z)-Octadecenoyl-CoA + 1-9-Octadecenoyl-sn-glycerol-3-phosphate => Coenzyme A + Phosphatidate (18:1)  (cytoplasm)
   Genes: (Naga_100154g3) or (Naga_102294g1) or (Naga_100015g9) or (Naga_100904g1) or (Naga_100007g86)

54. Phosphatidate phosphatase (n-C18 1), EC 3.1.3.4
   Water + Phosphatidate (18:1) => Orthophosphate + 1,2-Diacyl-sn-glycerol (C18:1)  (cytoplasm)
   Genes: Naga_100038g41

55. UDPgalactose 1,2-diacylglycerol 3-beta-D-galactosyltransferase (n-C18 1), EC 2.4.1.46
   UDP-D-galactose + 1,2-Diacyl-sn-glycerol (C18:1) => Proton + Uridine 5-diphosphate + 1,2-Diacyl-3-O-galactosyl-sn-glycerol (18:1)  (cytoplasm)
   Genes: Naga_100092g5

56. digalactosyldiacylglycerol synthase (n-C18 1), EC 2.4.1.241
   UDP-D-galactose + 1,2-Diacyl-3-O-galactosyl-sn-glycerol (18:1) => Proton + Uridine 5-diphosphate + Digalactosyl-diacylglycerol (C18:1)  (cytoplasm)
   Genes: Naga_100010g107

57. diacylglycerol kinase (atp), EC 2.7.1.107
   Adenosine 5-triphosphate + 1,2-Diacyl-sn-glycerol (C18:1) => Proton + Adenosine 5-diphosphate + Phosphatidate (18:1)  (cytoplasm)
   Genes: (Naga_100089g7) or (Naga_100002g79) or (Naga_100017g47)

58. CDP-diacylglycerol synthetase (n-C18 2), EC 2.7.7.41
   Proton + Cytidine 5-triphosphate + Phosphatidate (18:1) => Diphosphate + CDP-diacylglycerol (n-c18:1)  (cytoplasm)
   Genes: (Naga_100819g2) or (Naga_100001g200) or (Naga_100056g35) or (Naga_100008g58) or (Naga_100003g10)

59. glycerol-3-phosphate: acyl-coa acyltransferase C18:2, EC 2.3.1.15
   (9Z,12Z)-Octadecadienoyl-CoA + sn-Glycerol 3-phosphate => Coenzyme A + 1-octadec-9-12-dienoyl-sn-glycerol 3-phosphate  (cytoplasm)
   Genes: Naga_100106g21

60. 1-acylglycerol-3-phosphate o-acyltransferase (n-C18:2), EC 2.3.1.51
   (9Z,12Z)-Octadecadienoyl-CoA + 1-octadec-9-12-dienoyl-sn-glycerol 3-phosphate => Coenzyme A + Phosphatidate (18:2)  (cytoplasm)
   Genes: (Naga_100154g3) or (Naga_102294g1) or (Naga_100015g9) or (Naga_100904g1) or (Naga_100007g86)

61. Phosphatidate phosphatase (n-C18 2), EC 3.1.3.4
   Water + Phosphatidate (18:2) => Orthophosphate + 1,2-Diacyl-sn-glycerol (C18:2)  (cytoplasm)
   Genes: Naga_100038g41

62. diacylglycerol kinase (atp), EC 2.7.1.107
   Adenosine 5-triphosphate + 1,2-Diacyl-sn-glycerol (C18:2) => Proton + Adenosine 5-diphosphate + Phosphatidate (18:2)  (cytoplasm)
   Genes: (Naga_100089g7) or (Naga_100002g79) or (Naga_100017g47)

63. CDP-diacylglycerol synthetase (n-C18 2), EC 2.7.7.41
   Proton + Cytidine 5-triphosphate + Phosphatidate (18:2) => Diphosphate + CDP-diacylglycerol (n-c18:2)  (cytoplasm)
   Genes: (Naga_100819g2) or (Naga_100001g200) or (Naga_100056g35) or (Naga_100008g58) or (Naga_100003g10)

64. UDPgalactose 1,2-diacylglycerol 3-beta-D-galactosyltransferase (n-C18 2), EC 2.4.1.46
   UDP-D-galactose + 1,2-Diacyl-sn-glycerol (C18:2) => Proton + Uridine 5-diphosphate + 1,2-Diacyl-3-O-galactosyl-sn-glycerol (18:2)  (cytoplasm)
   Genes: Naga_100092g5

65. digalactosyldiacylglycerol synthase (n-C18 2), EC 2.4.1.241
   UDP-D-galactose + 1,2-Diacyl-3-O-galactosyl-sn-glycerol (18:2) => Proton + Uridine 5-diphosphate + Digalactosyl-diacylglycerol (C18:2)  (cytoplasm)
   Genes: Naga_100010g107

66. glycerol-3-phosphate: acyl-coa acyltransferase C18:3, EC 2.3.1.15
   (9Z,12Z,15Z)-Octadecatrienoyl-CoA + sn-Glycerol 3-phosphate => Coenzyme A + (9Z,12Z,15Z)-Octadecenoyl-sn-glycerol-3-phosphate  (cytoplasm)
   Genes: Naga_100106g21

67. 1-acylglycerol-3-phosphate o-acyltransferase (n-C18:3), EC 2.3.1.51
   (9Z,12Z,15Z)-Octadecatrienoyl-CoA + (9Z,12Z,15Z)-Octadecenoyl-sn-glycerol-3-phosphate => Coenzyme A + Phosphatidate (18:3)  (cytoplasm)
   Genes: (Naga_100154g3) or (Naga_102294g1) or (Naga_100015g9) or (Naga_100904g1) or (Naga_100007g86)

68. Phosphatidate phosphatase (n-C18 3), EC 3.1.3.4
   Water + Phosphatidate (18:3) => Orthophosphate + 1,2-Diacyl-sn-glycerol (C18:3)  (cytoplasm)
   Genes: Naga_100038g41

69. diacylglycerol kinase (atp), EC 2.7.1.107
   Adenosine 5-triphosphate + 1,2-Diacyl-sn-glycerol (C18:3) => Proton + Adenosine 5-diphosphate + Phosphatidate (18:3)  (cytoplasm)
   Genes: (Naga_100089g7) or (Naga_100002g79) or (Naga_100017g47)

70. glycerol-3-phosphate: acyl-coa acyltransferase C20:4, EC 2.3.1.15
   (8Z,11Z,14Z,17Z)-Icosatetraenoyl-CoA (n-c20:4) + sn-Glycerol 3-phosphate => Coenzyme A + 1-(9Z,12Z,15Z,18z)-Eicosapentaenoyl-sn-glycerol-3-phosphate  (cytoplasm)
   Genes: Naga_100106g21

71. 1-acylglycerol-3-phosphate o-acyltransferase (n-C20:4), EC 2.3.1.51
   (8Z,11Z,14Z,17Z)-Icosatetraenoyl-CoA (n-c20:4) + 1-(9Z,12Z,15Z,18z)-Eicosapentaenoyl-sn-glycerol-3-phosphate => Coenzyme A + Phosphatidate (20:4)  (cytoplasm)
   Genes: (Naga_100154g3) or (Naga_102294g1) or (Naga_100015g9) or (Naga_100904g1) or (Naga_100007g86)

72. Phosphatidate phosphatase (n-C20 4), EC 3.1.3.4
   Water + Phosphatidate (20:4) => Orthophosphate + 1,2-Diacyl-sn-glycerol (C20:4)  (cytoplasm)
   Genes: Naga_100038g41

73. diacylglycerol kinase (atp), EC 2.7.1.107
   Adenosine 5-triphosphate + 1,2-Diacyl-sn-glycerol (C20:4) => Proton + Adenosine 5-diphosphate + Phosphatidate (20:4)  (cytoplasm)
   Genes: (Naga_100089g7) or (Naga_100002g79) or (Naga_100017g47)

74. CDP-diacylglycerol synthetase (n-C20 4), EC 2.7.7.41
   Proton + Cytidine 5-triphosphate + Phosphatidate (20:4) => Diphosphate + CDP-diacylglycerol (n-c20:4)  (cytoplasm)
   Genes: (Naga_100819g2) or (Naga_100001g200) or (Naga_100056g35) or (Naga_100008g58) or (Naga_100003g10)

75. UDPgalactose 1,2-diacylglycerol 3-beta-D-galactosyltransferase (n-C20 4), EC 2.4.1.46
   UDP-D-galactose + 1,2-Diacyl-sn-glycerol (C20:4) => Proton + Uridine 5-diphosphate + 1,2-Diacyl-3-O-galactosyl-sn-glycerol (20:4)  (cytoplasm)
   Genes: Naga_100092g5

76. digalactosyldiacylglycerol synthase (n-C20 4), EC 2.4.1.241
   UDP-D-galactose + 1,2-Diacyl-3-O-galactosyl-sn-glycerol (20:4) => Proton + Uridine 5-diphosphate + Digalactosyl-diacylglycerol (C20:4)  (cytoplasm)
   Genes: Naga_100010g107

77. glycerol-3-phosphate: acyl-coa acyltransferase C20:5, EC 2.3.1.15
   (5Z,8Z,11Z,14Z,17Z)-Icosapentaenoyl-CoA + sn-Glycerol 3-phosphate => Coenzyme A + 1-(5Z,8Z,11Z,14Z,17Z)-Eicosapentaenoyl-sn-glycerol-3-phosphate  (cytoplasm)
   Genes: Naga_100106g21

78. 1-acylglycerol-3-phosphate o-acyltransferase (n-C20:5), EC 2.3.1.51
   (5Z,8Z,11Z,14Z,17Z)-Icosapentaenoyl-CoA + 1-(5Z,8Z,11Z,14Z,17Z)-Eicosapentaenoyl-sn-glycerol-3-phosphate => Coenzyme A + Phosphatidate (20:5)  (cytoplasm)
   Genes: (Naga_100154g3) or (Naga_102294g1) or (Naga_100015g9) or (Naga_100904g1) or (Naga_100007g86)

79. Phosphatidate phosphatase (n-C20 5), EC 3.1.3.4
   Water + Phosphatidate (20:5) => Orthophosphate + 1,2-Diacyl-sn-glycerol (C20:5)  (cytoplasm)
   Genes: Naga_100038g41

80. diacylglycerol kinase (atp), EC 2.7.1.107
   Adenosine 5-triphosphate + 1,2-Diacyl-sn-glycerol (C20:5) => Proton + Adenosine 5-diphosphate + Phosphatidate (20:5)  (cytoplasm)
   Genes: (Naga_100089g7) or (Naga_100002g79) or (Naga_100017g47)

81. CDP-diacylglycerol synthetase (n-C20 5), EC 2.7.7.41
   Proton + Cytidine 5-triphosphate + Phosphatidate (20:5) => Diphosphate + CDP-diacylglycerol (n-c20:5)  (cytoplasm)
   Genes: (Naga_100819g2) or (Naga_100001g200) or (Naga_100056g35) or (Naga_100008g58) or (Naga_100003g10)

82. UDPgalactose 1,2-diacylglycerol 3-beta-D-galactosyltransferase (n-C20 5), EC 2.4.1.46
   UDP-D-galactose + 1,2-Diacyl-sn-glycerol (C20:5) => Proton + Uridine 5-diphosphate + 1,2-Diacyl-3-O-galactosyl-sn-glycerol (20:5)  (cytoplasm)
   Genes: Naga_100092g5

83. digalactosyldiacylglycerol synthase (n-C20 5), EC 2.4.1.241
   UDP-D-galactose + 1,2-Diacyl-3-O-galactosyl-sn-glycerol (20:5) => Proton + Uridine 5-diphosphate + Digalactosyl-diacylglycerol (C20:5)  (cytoplasm)
   Genes: Naga_100010g107

84. glycerol-3-phosphate: acyl-ACP acyltransferase (14:0), EC 2.3.1.15
   Myristoyl-[acyl-carrier protein] + sn-Glycerol 3-phosphate => Acyl-carrier protein + 1-tetradecanoyl-sn-glycerol 3-phosphate  (cytoplasm)
   Genes: Naga_100106g21

85. glycerol-3-phosphate: acyl-ACP acyltransferase (16:0), EC 2.3.1.15
   hexadecanoyl-[acp] + sn-Glycerol 3-phosphate => Acyl-carrier protein + 1-hexadecanoyl-sn-glycerol 3-phosphate  (cytoplasm)
   Genes: Naga_100106g21

86. glycerol-3-phosphate: acyl-ACP acyltransferase (16:1(9Z)), EC 2.3.1.15
   sn-Glycerol 3-phosphate + Hexadecenoyl-[acyl-carrier protein] => Acyl-carrier protein + 1-9-Hexadecenoyl-sn-glycerol-3-phosphate  (cytoplasm)
   Genes: Naga_100106g21

87. glycerol-3-phosphate: acyl-ACP acyltransferase (18:0), EC 2.3.1.15
   Stearoyl-[acyl-carrier protein] + sn-Glycerol 3-phosphate => Acyl-carrier protein + 1-octadecanoyl-sn-glycerol 3-phosphate  (cytoplasm)
   Genes: Naga_100106g21

88. glycerol-3-phosphate: acyl-ACP acyltransferase (18:1), EC 2.3.1.15
   Octadecenoyl-[acyl-carrier protein] + sn-Glycerol 3-phosphate => Acyl-carrier protein + 1-9-Octadecenoyl-sn-glycerol-3-phosphate  (cytoplasm)
   Genes: Naga_100106g21

89. propanoyl-coa c-acyltransferase, EC 2.3.1.176
   Coenzyme A + 3,24-dioxocholest-4-en-26-oyl-coa => Propionyl-CoA + 3-oxochol-4-en-24-oyl-coa  (cytoplasm)
   Genes: Naga_100569g6

90. acetyl-CoA:propanoyl-CoA 2-C-acetyltransferase, EC 2.3.1.9
   Acetyl coenzyme A + Propionyl-CoA <=> Coenzyme A + beta-ketovaleryl-coa  (cytoplasm)
   Genes: (Naga_100042g8) or (Naga_100746g2) or (Naga_100022g39) or (Naga_100076g17) or (Naga_101811g1) or (Naga_102303g1) or (Naga_102381g1) or (Naga_102524g1) or (Naga_102909g1) or (Naga_103117g1) or (Naga_100466g3)

91. CDP-diacylglycerol synthetase (n-C18 2), EC 2.7.7.41
   Proton + Cytidine 5-triphosphate + Phosphatidate (18:2) => Diphosphate + CDP-diacylglycerol (n-c18:2)  (chloroplast)
   Genes: (Naga_100819g2) or (Naga_100001g200) or (Naga_100056g35) or (Naga_100008g58) or (Naga_100003g10)

92. CDP-diacylglycerol synthetase (n-C20 4), EC 2.7.7.41
   Proton + Cytidine 5-triphosphate + Phosphatidate (20:4) => Diphosphate + CDP-diacylglycerol (n-c20:4)  (chloroplast)
   Genes: (Naga_100819g2) or (Naga_100001g200) or (Naga_100056g35) or (Naga_100008g58) or (Naga_100003g10)

93. CDP-diacylglycerol synthetase (n-C20 5), EC 2.7.7.41
   Proton + Cytidine 5-triphosphate + Phosphatidate (20:5) => Diphosphate + CDP-diacylglycerol (n-c20:5)  (chloroplast)
   Genes: (Naga_100819g2) or (Naga_100001g200) or (Naga_100056g35) or (Naga_100008g58) or (Naga_100003g10)

94. glycerol-3-phosphate: acyl-coa acyltransferase C14:0, EC 2.3.1.15
   myristoyl-CoA + sn-Glycerol 3-phosphate => Coenzyme A + 1-tetradecanoyl-sn-glycerol 3-phosphate  (chloroplast)
   Genes: Naga_100106g21

95. 1-acylglycerol-3-phosphate O-acyltransferase (n-C14:0), EC 2.3.1.51
   Myristoyl-[acyl-carrier protein] + 1-tetradecanoyl-sn-glycerol 3-phosphate => Acyl-carrier protein + Phosphatidate (14:0)  (chloroplast)
   Genes: (Naga_100154g3) or (Naga_102294g1) or (Naga_100015g9) or (Naga_100904g1) or (Naga_100007g86)

96. Phosphatidate phosphatase (n-C14 0), EC 3.1.3.4
   Water + Phosphatidate (14:0) => Orthophosphate + 1,2-Diacyl-sn-glycerol (C14:0)  (chloroplast)
   Genes: Naga_100038g41

97. UDPgalactose 1,2-diacylglycerol 3-beta-D-galactosyltransferase (n-C14 0), EC 2.4.1.46
   1,2-Diacyl-sn-glycerol (C14:0) + UDP-D-galactose => Proton + Uridine 5-diphosphate + 1,2-Diacyl-3-O-galactosyl-sn-glycerol (14:0)  (chloroplast)
   Genes: Naga_100092g5

98. digalactosyldiacylglycerol synthase (n-C14 0), EC 2.4.1.241
   1,2-Diacyl-3-O-galactosyl-sn-glycerol (14:0) + UDP-D-galactose => Proton + Uridine 5-diphosphate + Digalactosyl-diacylglycerol (C14:0)  (chloroplast)
   Genes: Naga_100010g107

99. sulfoquinovosyltransferase  (n-C14 0), EC 2.4.1.-
   UDP-6-sulfoquinovose + 1,2-Diacyl-sn-glycerol (C14:0) => Uridine 5-diphosphate + Sulfoquinovosyl diacylglycerol (C14:0)  (chloroplast)
   Genes: Naga_100010g28

100. CDP-diacylglycerol synthetase (n-C14 0), EC 2.7.7.41
   Proton + Cytidine 5-triphosphate + Phosphatidate (14:0) => Diphosphate + CDP-diacylglycerol (n-c14:0)  (chloroplast)
   Genes: (Naga_100819g2) or (Naga_100001g200) or (Naga_100056g35) or (Naga_100008g58) or (Naga_100003g10)

101. glycerol-3-phosphate: acyl-coa acyltransferase C16:0, EC 2.3.1.15
   Hexadecanoyl-CoA + sn-Glycerol 3-phosphate => Coenzyme A + 1-hexadecanoyl-sn-glycerol 3-phosphate  (chloroplast)
   Genes: Naga_100106g21

102. 1-acylglycerol-3-phosphate o-acyltransferase (n-C16:0), EC 2.3.1.51
   hexadecanoyl-[acp] + 1-hexadecanoyl-sn-glycerol 3-phosphate => Acyl-carrier protein + Phosphatidate (16:0)  (chloroplast)
   Genes: (Naga_100904g1) or (Naga_100007g86)

103. Phosphatidate phosphatase (n-C16 0), EC 3.1.3.4
   Water + Phosphatidate (16:0) => Orthophosphate + 1,2-Diacyl-sn-glycerol (C16:0)  (chloroplast)
   Genes: Naga_100038g41

104. sulfoquinovosyltransferase  (n-C16 0), EC 2.4.1.-
   UDP-6-sulfoquinovose + 1,2-Diacyl-sn-glycerol (C16:0) => Uridine 5-diphosphate + Sulfoquinovosyl diacylglycerol (C16:0)  (chloroplast)
   Genes: Naga_100010g28

105. UDPgalactose 1,2-diacylglycerol 3-beta-D-galactosyltransferase (n-C16 0), EC 2.4.1.46
   1,2-Diacyl-sn-glycerol (C16:0) + UDP-D-galactose => Proton + Uridine 5-diphosphate + 1,2-Diacyl-3-O-galactosyl-sn-glycerol (16:0)  (chloroplast)
   Genes: Naga_100092g5

106. digalactosyldiacylglycerol synthase (n-C16 0), EC 2.4.1.241
   1,2-Diacyl-3-O-galactosyl-sn-glycerol (16:0) + UDP-D-galactose => Proton + Uridine 5-diphosphate + Digalactosyl-diacylglycerol (C16:0)  (chloroplast)
   Genes: Naga_100010g107

107. CDP-diacylglycerol synthetase (n-C16 0), EC 2.7.7.41
   Proton + Cytidine 5-triphosphate + Phosphatidate (16:0) => Diphosphate + CDP-diacylglycerol (n-c16:0)  (chloroplast)
   Genes: (Naga_100819g2) or (Naga_100001g200) or (Naga_100056g35) or (Naga_100008g58) or (Naga_100003g10)

108. glycerol-3-phosphate: acyl-coa acyltransferase C16:0, EC 2.3.1.15
   Hexadecanoyl-CoA + sn-Glycerol 3-phosphate => Coenzyme A + 1-hexadecanoyl-sn-glycerol 3-phosphate  (mitochondrion)
   Genes: Naga_100106g21

109. 1-acylglycerol-3-phosphate o-acyltransferase (n-C16:0), EC 2.3.1.51
   Hexadecanoyl-CoA + 1-hexadecanoyl-sn-glycerol 3-phosphate => Coenzyme A + Phosphatidate (16:0)  (mitochondrion)
   Genes: (Naga_100154g3) or (Naga_102294g1) or (Naga_100015g9) or (Naga_100904g1) or (Naga_100007g86)

110. CDP-diacylglycerol synthetase (n-C16 0), EC 2.7.7.41
   Proton + Cytidine 5-triphosphate + Phosphatidate (16:0) => Diphosphate + CDP-diacylglycerol (n-c16:0)  (mitochondrion)
   Genes: (Naga_100819g2) or (Naga_100001g200) or (Naga_100056g35) or (Naga_100008g58) or (Naga_100003g10)

111. glycerol-3-phosphate: acyl-coa acyltransferase C16:1(9Z), EC 2.3.1.15
   hexadecenoyl-CoA + sn-Glycerol 3-phosphate => Coenzyme A + 1-9-Hexadecenoyl-sn-glycerol-3-phosphate  (chloroplast)
   Genes: Naga_100106g21

112. 1-acylglycerol-3-phosphate o-acyltransferase (n-C16:1), EC 2.3.1.51
   Hexadecenoyl-[acyl-carrier protein] + 1-9-Hexadecenoyl-sn-glycerol-3-phosphate => Acyl-carrier protein + Phosphatidate (16:1)  (chloroplast)
   Genes: (Naga_100154g3) or (Naga_102294g1) or (Naga_100015g9) or (Naga_100904g1) or (Naga_100007g86)

113. Phosphatidate phosphatase (n-C16 1), EC 3.1.3.4
   Water + Phosphatidate (16:1) => Orthophosphate + 1,2-Diacyl-sn-glycerol (C16:1)  (chloroplast)
   Genes: Naga_100038g41

114. sulfoquinovosyltransferase  (n-C16 1), EC 2.4.1.-
   UDP-6-sulfoquinovose + 1,2-Diacyl-sn-glycerol (C16:1) => Uridine 5-diphosphate + Sulfoquinovosyl diacylglycerol (C16:1)  (chloroplast)
   Genes: Naga_100010g28

115. UDPgalactose 1,2-diacylglycerol 3-beta-D-galactosyltransferase (n-C16 1), EC 2.4.1.46
   1,2-Diacyl-sn-glycerol (C16:1) + UDP-D-galactose => Proton + Uridine 5-diphosphate + 1,2-Diacyl-3-O-galactosyl-sn-glycerol (16:1)  (chloroplast)
   Genes: Naga_100092g5

116. digalactosyldiacylglycerol synthase (n-C16 1), EC 2.4.1.241
   1,2-Diacyl-3-O-galactosyl-sn-glycerol (16:1) + UDP-D-galactose => Proton + Uridine 5-diphosphate + Digalactosyl-diacylglycerol (C16:1)  (chloroplast)
   Genes: Naga_100010g107

117. CDP-diacylglycerol synthetase (n-C16 1), EC 2.7.7.41
   Proton + Cytidine 5-triphosphate + Phosphatidate (16:1) => Diphosphate + CDP-diacylglycerol (n-c16:1)  (chloroplast)
   Genes: (Naga_100819g2) or (Naga_100001g200) or (Naga_100056g35) or (Naga_100008g58) or (Naga_100003g10)

118. glycerol-3-phosphate: acyl-coa acyltransferase C18:0, EC 2.3.1.15
   sn-Glycerol 3-phosphate + Stearoyl-CoA => Coenzyme A + 1-octadecanoyl-sn-glycerol 3-phosphate  (chloroplast)
   Genes: Naga_100106g21

119. 1-acylglycerol-3-phosphate o-acyltransferase (n-C18:0), EC 2.3.1.51
   Stearoyl-[acyl-carrier protein] + 1-octadecanoyl-sn-glycerol 3-phosphate => Acyl-carrier protein + Phosphatidate (18:0)  (chloroplast)
   Genes: (Naga_100154g3) or (Naga_102294g1) or (Naga_100015g9) or (Naga_100904g1) or (Naga_100007g86)

120. Phosphatidate phosphatase (n-C18 0), EC 3.1.3.4
   Water + Phosphatidate (18:0) => Orthophosphate + 1,2-Diacyl-sn-glycerol (C18:0)  (chloroplast)
   Genes: Naga_100038g41

121. CDP-diacylglycerol synthetase (n-C18 2), EC 2.7.7.41
   Proton + Cytidine 5-triphosphate + Phosphatidate (18:0) => Diphosphate + CDP-diacylglycerol (n-c18:0)  (chloroplast)
   Genes: (Naga_100819g2) or (Naga_100001g200) or (Naga_100056g35) or (Naga_100008g58) or (Naga_100003g10)

122. glycerol-3-phosphate: acyl-coa acyltransferase C18:1, EC 2.3.1.15
   sn-Glycerol 3-phosphate + (9Z)-Octadecenoyl-CoA => Coenzyme A + 1-9-Octadecenoyl-sn-glycerol-3-phosphate  (chloroplast)
   Genes: Naga_100106g21

123. 1-acylglycerol-3-phosphate o-acyltransferase (n-C18:1), EC 2.3.1.51
   Octadecenoyl-[acyl-carrier protein] + 1-9-Octadecenoyl-sn-glycerol-3-phosphate => Acyl-carrier protein + Phosphatidate (18:1)  (chloroplast)
   Genes: (Naga_100154g3) or (Naga_102294g1) or (Naga_100015g9) or (Naga_100904g1) or (Naga_100007g86)

124. Phosphatidate phosphatase (n-C18 1), EC 3.1.3.4
   Water + Phosphatidate (18:1) => Orthophosphate + 1,2-Diacyl-sn-glycerol (C18:1)  (chloroplast)
   Genes: Naga_100038g41

125. sulfoquinovosyltransferase  (n-C18 1), EC 2.4.1.-
   UDP-6-sulfoquinovose + 1,2-Diacyl-sn-glycerol (C18:1) => Uridine 5-diphosphate + Sulfoquinovosyl diacylglycerol (C18:1)  (chloroplast)
   Genes: Naga_100010g28

126. UDPgalactose 1,2-diacylglycerol 3-beta-D-galactosyltransferase (n-C18 1), EC 2.4.1.46
   1,2-Diacyl-sn-glycerol (C18:1) + UDP-D-galactose => Proton + Uridine 5-diphosphate + 1,2-Diacyl-3-O-galactosyl-sn-glycerol (18:1)  (chloroplast)
   Genes: Naga_100092g5

127. digalactosyldiacylglycerol synthase (n-C18 1), EC 2.4.1.241
   1,2-Diacyl-3-O-galactosyl-sn-glycerol (18:1) + UDP-D-galactose => Proton + Uridine 5-diphosphate + Digalactosyl-diacylglycerol (C18:1)  (chloroplast)
   Genes: Naga_100010g107

128. CDP-diacylglycerol synthetase (n-C18 2), EC 2.7.7.41
   Proton + Cytidine 5-triphosphate + Phosphatidate (18:1) => Diphosphate + CDP-diacylglycerol (n-c18:1)  (chloroplast)
   Genes: (Naga_100819g2) or (Naga_100001g200) or (Naga_100056g35) or (Naga_100008g58) or (Naga_100003g10)

129. glycerol-3-phosphate: acyl-coa acyltransferase C18:2, EC 2.3.1.15
   (9Z,12Z)-Octadecadienoyl-CoA + sn-Glycerol 3-phosphate => Coenzyme A + 1-octadec-9-12-dienoyl-sn-glycerol 3-phosphate  (chloroplast)
   Genes: Naga_100106g21

130. glycerol-3-phosphate: acyl-coa acyltransferase C18:3, EC 2.3.1.15
   sn-Glycerol 3-phosphate + (9Z,12Z,15Z)-Octadecatrienoyl-CoA => Coenzyme A + (9Z,12Z,15Z)-Octadecenoyl-sn-glycerol-3-phosphate  (chloroplast)
   Genes: Naga_100106g21

131. glycerol-3-phosphate: acyl-coa acyltransferase C20:4, EC 2.3.1.15
   sn-Glycerol 3-phosphate + (8Z,11Z,14Z,17Z)-Icosatetraenoyl-CoA (n-c20:4) => Coenzyme A + 1-(9Z,12Z,15Z,18z)-Eicosapentaenoyl-sn-glycerol-3-phosphate  (chloroplast)
   Genes: Naga_100106g21

132. glycerol-3-phosphate: acyl-coa acyltransferase C20:5, EC 2.3.1.15
   sn-Glycerol 3-phosphate + (5Z,8Z,11Z,14Z,17Z)-Icosapentaenoyl-CoA => Coenzyme A + 1-(5Z,8Z,11Z,14Z,17Z)-Eicosapentaenoyl-sn-glycerol-3-phosphate  (chloroplast)
   Genes: Naga_100106g21

133. glycerol-3-phosphate: acyl-ACP acyltransferase (14:0), EC 2.3.1.15
   Myristoyl-[acyl-carrier protein] + sn-Glycerol 3-phosphate => Acyl-carrier protein + 1-tetradecanoyl-sn-glycerol 3-phosphate  (chloroplast)
   Genes: Naga_100106g21

134. glycerol-3-phosphate: acyl-ACP acyltransferase (16:0), EC 2.3.1.15
   hexadecanoyl-[acp] + sn-Glycerol 3-phosphate => Acyl-carrier protein + 1-hexadecanoyl-sn-glycerol 3-phosphate  (chloroplast)
   Genes: Naga_100106g21

135. glycerol-3-phosphate: acyl-ACP acyltransferase (16:1(9Z)), EC 2.3.1.15
   Hexadecenoyl-[acyl-carrier protein] + sn-Glycerol 3-phosphate => Acyl-carrier protein + 1-9-Hexadecenoyl-sn-glycerol-3-phosphate  (chloroplast)
   Genes: Naga_100106g21

136. glycerol-3-phosphate: acyl-ACP acyltransferase (18:0), EC 2.3.1.15
   Stearoyl-[acyl-carrier protein] + sn-Glycerol 3-phosphate => Acyl-carrier protein + 1-octadecanoyl-sn-glycerol 3-phosphate  (chloroplast)
   Genes: Naga_100106g21

137. glycerol-3-phosphate: acyl-ACP acyltransferase (18:1), EC 2.3.1.15
   Octadecenoyl-[acyl-carrier protein] + sn-Glycerol 3-phosphate => Acyl-carrier protein + 1-9-Octadecenoyl-sn-glycerol-3-phosphate  (chloroplast)
   Genes: Naga_100106g21

138. Tributyrin caboxylester hydrolase, EC 3.1.1.3
   Water + Glyceryl tributyrate => Proton + 1,2-dibutyrin + Butanoic acid  (cytoplasm)
   Genes: (Naga_100091g1) or (Naga_100033g26) or (Naga_100013g62) or (Naga_100718g2) or (Naga_100247g4) or (Naga_100104g14) or (Naga_100101g12) or (Naga_100241g4) or (Naga_100016g85) or (Naga_100180g7) or (Naga_100171g1) or (Naga_100062g1) or (Naga_100020g21) or (Naga_101744g1) or (Naga_100057g25) or (Naga_100529g6) or (Naga_100011g88) or (Naga_100233g6) or (Naga_101884g1) or (Naga_100271g1) or (Naga_100331g4) or (Naga_100012g35) or (Naga_100043g24) or (Naga_100598g1) or (Naga_100065g28) or (Naga_100039g12) or (Naga_102309g1) or (Naga_100426g5) or (Naga_100016g73) or (Naga_100144g12) or (Naga_100046g19) or (Naga_100101g8) or (Naga_100530g1) or (Naga_100008g63) or (Naga_100133g7) or (Naga_100193g8) or (Naga_100045g8) or (Naga_100677g1) or (Naga_100055g28) or (Naga_100150g1)

139. Tributyrin caboxylester hydrolase, EC 3.1.1.3
   Water + Glyceryl tributyrate => Proton + 1,2-dibutyrin + Butanoic acid  (chloroplast)
   Genes: (Naga_100091g1) or (Naga_100033g26) or (Naga_100013g62) or (Naga_100718g2) or (Naga_100247g4) or (Naga_100104g14) or (Naga_100101g12) or (Naga_100241g4) or (Naga_100016g85) or (Naga_100180g7) or (Naga_100171g1) or (Naga_100062g1) or (Naga_100020g21) or (Naga_101744g1) or (Naga_100057g25) or (Naga_100529g6) or (Naga_100011g88) or (Naga_100233g6) or (Naga_101884g1) or (Naga_100271g1) or (Naga_100331g4) or (Naga_100012g35) or (Naga_100043g24) or (Naga_100598g1) or (Naga_100065g28) or (Naga_100039g12) or (Naga_102309g1) or (Naga_100426g5) or (Naga_100016g73) or (Naga_100144g12) or (Naga_100046g19) or (Naga_100101g8) or (Naga_100530g1) or (Naga_100008g63) or (Naga_100133g7) or (Naga_100193g8) or (Naga_100045g8) or (Naga_100677g1) or (Naga_100055g28) or (Naga_100150g1)

140. long-chain-fatty-acid---coa ligase, EC 6.2.1.3
   Adenosine 5-triphosphate + Coenzyme A + (9Z,12Z,15Z)-Octadecatrienoic acid => Proton + Adenosine 5-monophosphate + Diphosphate + (9Z,12Z,15Z)-Octadecatrienoyl-CoA  (cytoplasm)
   Genes: (Naga_100025g40) or (Naga_100021g41) or (Naga_100649g1) or (Naga_100713g1) or (Naga_100012g66) or (Naga_103117g1) or (Naga_102909g1) or (Naga_102381g1) or (Naga_102303g1) or (Naga_101811g1) or (Naga_100158g20) or (Naga_101051g1) or (Naga_100014g59)

141. long-chain-fatty-acid---coa ligase, EC 6.2.1.3
   Adenosine 5-triphosphate + Coenzyme A + (9Z,12Z,15Z)-Octadecatrienoic acid => Proton + Diphosphate + Adenosine 5-monophosphate + (9Z,12Z,15Z)-Octadecatrienoyl-CoA  (mitochondrion)
   Genes: (Naga_100025g40) or (Naga_100021g41) or (Naga_100649g1) or (Naga_100713g1) or (Naga_100012g66) or (Naga_103117g1) or (Naga_102909g1) or (Naga_102381g1) or (Naga_102303g1) or (Naga_101811g1) or (Naga_100158g20) or (Naga_101051g1) or (Naga_100014g59)

142. CDP-diacylglycerol synthetase (n-C14 0), EC 2.7.7.41
   Proton + Cytidine 5-triphosphate + Phosphatidate (14:0) => Diphosphate + CDP-diacylglycerol (n-c14:0)  (mitochondrion)
   Genes: (Naga_100819g2) or (Naga_100001g200) or (Naga_100056g35) or (Naga_100008g58) or (Naga_100003g10)

143. Phosphatidate phosphatase (n-C20 3), EC 3.1.3.4
   Water + Phosphatidate (20:3) => Orthophosphate + 1,2-Diacyl-sn-glycerol (C20:3)  (cytoplasm)
   Genes: Naga_100038g41

144. diacylglycerol kinase (atp), EC 2.7.1.107
   Adenosine 5-triphosphate + 1,2-Diacyl-sn-glycerol (C20:3) => Proton + Adenosine 5-diphosphate + Phosphatidate (20:3)  (cytoplasm)
   Genes: (Naga_100089g7) or (Naga_100002g79) or (Naga_100017g47)

Genes: Naga_100025g17, Naga_100033g40, Naga_100042g8, Naga_100746g2, Naga_100022g39, Naga_100076g17, Naga_101811g1, Naga_102303g1, Naga_102381g1, Naga_102524g1, Naga_102909g1, Naga_103117g1, Naga_100466g3, Naga_100048g7, Naga_102301g1, Naga_100963g2, Naga_100154g13, Naga_101241g2, Naga_100038g41, Naga_100154g3, Naga_102294g1, Naga_100015g9, Naga_100904g1, Naga_100007g86, Naga_100017g85, Naga_100025g69, Naga_100145g1, Naga_100569g6, Naga_100010g28, Naga_100819g2, Naga_100001g200, Naga_100056g35, Naga_100008g58, Naga_100003g10, Naga_100089g7, Naga_100002g79, Naga_100017g47, Naga_100010g107, Naga_100092g5, Naga_100106g21, Naga_100091g1, Naga_100033g26, Naga_100013g62, Naga_100718g2, Naga_100247g4, Naga_100104g14, Naga_100101g12, Naga_100241g4, Naga_100016g85, Naga_100180g7, Naga_100171g1, Naga_100062g1, Naga_100020g21, Naga_101744g1, Naga_100057g25, Naga_100529g6, Naga_100011g88, Naga_100233g6, Naga_101884g1, Naga_100271g1, Naga_100331g4, Naga_100012g35, Naga_100043g24, Naga_100598g1, Naga_100065g28, Naga_100039g12, Naga_102309g1, Naga_100426g5, Naga_100016g73, Naga_100144g12, Naga_100046g19, Naga_100101g8, Naga_100530g1, Naga_100008g63, Naga_100133g7, Naga_100193g8, Naga_100045g8, Naga_100677g1, Naga_100055g28, Naga_100150g1, Naga_100025g40, Naga_100021g41, Naga_100649g1, Naga_100713g1, Naga_100012g66, Naga_100158g20, Naga_101051g1, Naga_100014g59